Path2Models BMID000000140781: Pyruvate metabolism
Organism: Desulfobacterium autotrophicum (strain ATCC 43914 / DSM 3382 / HRM2)
41 reactions and 114 genes.
The model assigns no subsystems; reactions are grouped by the KEGG pathway of their KEGG reaction, so a group may be only a fragment of its pathway. Arrows are two-way because the pipeline did not curate directions.

1. Acetyl-CoA:acetyl-CoA C-acetyltransferase, EC 2.3.1.16, 2.3.1.9
   CoA + acetoacetyl-CoA(4-) ⇌ 2 acetyl-CoA(4-)  (intracellular)
   Genes: HRM2_07720 or HRM2_10040 or HRM2_36610 or HRM2_45290

2. acetyl-CoA:enzyme N6-(dihydrolipoyl)lysine S-acetyltransferase, EC 2.3.1.12
   dihydrolipoylprotein + acetyl-CoA(4-) ⇌ CoA + [Dihydrolipoyllysine-residue acetyltransferase] S-acetyldihydrolipoyllysine  (intracellular)
   Genes: HRM2_47640 or HRM2_07280 or HRM2_22670 or HRM2_22680 or HRM2_25010 or HRM2_43380 or HRM2_47610 or HRM2_47620

3. R03270, EC 1.2.4.1
   H(+) + [Dihydrolipoyllysine-residue acetyltransferase] S-acetyldihydrolipoyllysine + Thiamine diphosphate ⇌ 2-Hydroxyethyl-ThPP + Enzyme N6-(lipoyl)lysine  (intracellular)
   Genes: HRM2_22670 or HRM2_22680 or HRM2_47610 or HRM2_47620 or HRM2_07280 or HRM2_25010 or HRM2_43380 or HRM2_47640

4. pyruvate:thiamin diphosphate acetaldehydetransferase (decarboxylating), EC 1.2.4.1, 2.2.1.6, 4.1.1.1
   H(+) + H(+) + pyruvate + Thiamine diphosphate ⇌ CO(2) + 2-Hydroxyethyl-ThPP  (intracellular)
   Genes: HRM2_22670 or HRM2_22680 or HRM2_47610 or HRM2_47620 or HRM2_20980 or HRM2_20990 or HRM2_29030 or HRM2_07280 or HRM2_25010 or HRM2_43380 or HRM2_47640 or MetaCyc_GHLR_2266_MONOMER or MetaCyc_GHLR_2267_MONOMER or MetaCyc_GHLR_4758_MONOMER or MetaCyc_GHLR_4759_MONOMER

5. GTP:oxaloacetate carboxy-lyase (adding GTP;phosphoenolpyruvate-forming), EC 4.1.1.32
   H(+) + oxaloacetate + GTP ⇌ CO(2) + GDP(2-) + phosphoenolpyruvate  (intracellular)
   Genes: HRM2_41160 or HRM2_17490 or MetaCyc_GHLR_4114_MONOMER

6. ITP:oxaloacetate carboxy-lyase (adding ITP; phosphoenolpyruvate-forming), EC 4.1.1.32, 4.1.1.49
   H(+) + CO(2) + phosphoenolpyruvate + IDP ⇌ ITP(3-) + oxaloacetate  (intracellular)
   Genes: HRM2_41160 or HRM2_17490

7. Pyruvate:carbon-dioxide ligase (ADP-forming), EC 6.4.1.1
   pyruvate + ATP + bicarbonate ⇌ H(+) + oxaloacetate + ADP + phosphate  (intracellular)
   Genes: HRM2_31800 or HRM2_06280 or HRM2_38530 or HRM2_38660 or MetaCyc_GHLR_3863_MONOMER

8. phosphate:oxaloacetate carboxy-lyase (adding phosphate;phosphoenolpyruvate-forming), EC 4.1.1.31
   H(+) + oxaloacetate + phosphate ⇌ CO(2) + H2O + phosphoenolpyruvate  (intracellular)
   Genes: HRM2_17490 or HRM2_41160

9. oxaloacetate carboxy-lyase (pyruvate-forming), EC 1.1.1.38, 1.1.1.40, 4.1.1.-, 4.1.1.3
   H(+) + oxaloacetate ⇌ CO(2) + pyruvate  (intracellular)
   Genes: HRM2_06280 or HRM2_38530 or HRM2_38660 or HRM2_31800 or MetaCyc_GHLR_628_MONOMER or MetaCyc_GHLR_3178_MONOMER or MetaCyc_GHLR_3851_MONOMER or MetaCyc_GHLR_3864_MONOMER

10. (S)-malate:NAD+ oxidoreductase (decarboxylating), EC 1.1.1.38, 1.1.1.39, 1.1.1.40, 4.1.1.3
   NAD(+) + (S)-malate ⇌ NADH(2-) + CO(2) + pyruvate  (intracellular)
   Genes: HRM2_13730 or MetaCyc_GHLR_1373_MONOMER

11. pyruvate:ferredoxin 2-oxidoreductase (CoA-acetylating), EC 1.2.7.-, 1.2.7.1
   H(+) + CO(2) + reduced ferredoxin + acetyl-CoA(4-) ⇌ CoA + oxidized ferredoxin + pyruvate  (intracellular)
   Genes: HRM2_49430 or HRM2_07280 or HRM2_22670 or HRM2_22680 or HRM2_25010 or HRM2_43380 or HRM2_47610 or HRM2_47620 or HRM2_47640 or HRM2_49330 or MetaCyc_GHLR_1071_MONOMER

12. ATP:pyruvate 2-O-phosphotransferase, EC 2.7.1.40
   pyruvate + ATP ⇌ H(+) + ADP + phosphoenolpyruvate  (intracellular)
   Genes: HRM2_24930 or HRM2_18000 or HRM2_07180 or HRM2_16260 or HRM2_22950 or HRM2_38170 or HRM2_42990 or HRM2_46050 or MetaCyc_GHLR_2492_MONOMER

13. ATP:pyruvate,phosphate phosphotransferase, EC 2.7.9.1
   pyruvate + ATP + phosphate ⇌ H(+) + diphosphate(3-) + AMP + phosphoenolpyruvate  (intracellular)
   Genes: HRM2_12410 or HRM2_23050 or MetaCyc_GHLR_1241_MONOMER or MetaCyc_GHLR_2304_MONOMER

14. ATP:pyruvate,water phosphotransferase, EC 2.7.9.2
   H2O + pyruvate + ATP ⇌ 2 H(+) + AMP + phosphoenolpyruvate + phosphate  (intracellular)
   Genes: HRM2_07180 or HRM2_16260 or HRM2_22950 or HRM2_38170 or HRM2_42990 or HRM2_46050 or HRM2_24930 or MetaCyc_GHLR_327_MONOMER or MetaCyc_GHLR_350_MONOMER or MetaCyc_GHLR_718_MONOMER or MetaCyc_GHLR_1626_MONOMER or MetaCyc_GHLR_2294_MONOMER or MetaCyc_GHLR_3815_MONOMER or MetaCyc_GHLR_4296_MONOMER or MetaCyc_GHLR_4602_MONOMER

15. NTP:pyruvate O2-phosphotransferase, EC 2.7.1.40
   pyruvate + ribonucleoside triphosphate ⇌ ribonucleoside diphosphate + phosphoenolpyruvate  (intracellular)
   Genes: HRM2_24930 or HRM2_07180 or HRM2_16260 or HRM2_22950 or HRM2_38170 or HRM2_42990 or HRM2_46050

16. ATP:oxaloacetate carboxy-lyase (transphosphorylating;phosphoenolpyruvate-forming), EC 4.1.1.49
   CO(2) + ADP + phosphoenolpyruvate ⇌ ATP + oxaloacetate  (intracellular)
   Genes: HRM2_17490 or HRM2_41160

17. (S)-malate:NAD+ oxidoreductase, EC 1.1.1.299, 1.1.1.37, 1.1.1.38
   H(+) + NADH(2-) + oxaloacetate ⇌ NAD(+) + (S)-malate  (intracellular)

18. (S)-malate hydro-lyase (fumarate-forming), EC 4.2.1.2
   H2O + fumarate(2-) ⇌ (S)-malate  (intracellular)
   Genes: HRM2_10310 or HRM2_32400 or MetaCyc_GHLR_1031_MONOMER or MetaCyc_GHLR_3238_MONOMER

19. acetyl-CoA:glyoxylate C-acetyltransferase (thioester-hydrolysing, carboxymethyl-forming), EC 2.3.3.9, 4.1.3.2
   H2O + acetyl-CoA(4-) + glyoxylate ⇌ H(+) + CoA + (S)-malate  (intracellular)

20. (S)-Malate:NADP+ oxidoreductase(oxaloacetate-decarboxylating), EC 1.1.1.38, 1.1.1.39, 1.1.1.40, 4.1.1.3
   CO(2) + pyruvate + NADPH ⇌ NADP(+) + (S)-malate  (intracellular)
   Genes: MetaCyc_GHLR_1373_MONOMER

21. Acetaldehyde:NADP+ oxidoreductase, EC 1.2.1.3, 1.2.1.4, 1.2.1.5
   H2O + NADP(+) + acetaldehyde ⇌ 2 H(+) + acetate + NADPH  (intracellular)
   Genes: HRM2_11640 or HRM2_38600

22. Acetaldehyde:NAD+ oxidoreductase, EC 1.17.1.4, 1.2.1.18, 1.2.1.19, 1.2.1.21, 1.2.1.22, 1.2.1.24, 1.2.1.28, 1.2.1.3, 1.2.1.31, 1.2.1.32, 1.2.1.36, 1.2.1.39, 1.2.1.41, 1.2.1.46, 1.2.1.47, 1.2.1.48, 1.2.1.5, 1.2.1.69, 1.2.1.8, 1.5.1.12
   H2O + acetaldehyde + NAD(+) ⇌ 2 H(+) + NADH(2-) + acetate  (intracellular)
   Genes: HRM2_11640 or HRM2_38600 or MetaCyc_GHLR_364_MONOMER

23. Acetyl-CoA hydrolase, EC 3.1.2.1
   H2O + acetyl-CoA(4-) ⇌ H(+) + CoA + acetate  (intracellular)
   Genes: HRM2_15970 or MetaCyc_GHLR_918_MONOMER or MetaCyc_GHLR_2162_MONOMER or MetaCyc_GHLR_2382_MONOMER or MetaCyc_GHLR_4356_MONOMER or MetaCyc_GHLR_1597_MONOMER or MetaCyc_GHLR_2388_MONOMER

24. ATP:acetate adenylyltransferase, EC 6.2.1.1
   H(+) + acetate + ATP ⇌ diphosphate(3-) + acetyl AMP  (intracellular)
   Genes: HRM2_08850 or HRM2_11950 or HRM2_28720 or HRM2_47210

25. acetyl adenylate:CoA acetyltransferase, EC 6.2.1.1
   H(+) + AMP + acetyl-CoA(4-) ⇌ CoA + acetyl AMP  (intracellular)
   Genes: HRM2_08850 or HRM2_11950 or HRM2_28720 or HRM2_47210

26. Acetate:CoA ligase (ADP-forming), EC 6.2.1.13
   CoA + acetate + ATP ⇌ acetyl-CoA(4-) + ADP + phosphate  (intracellular)
   Genes: HRM2_08850 or HRM2_11950 or HRM2_28720 or HRM2_47210 or MetaCyc_GHLR_2884_MONOMER or MetaCyc_GHLR_4492_MONOMER or MetaCyc_GHLR_678_MONOMER or MetaCyc_GHLR_1677_MONOMER or MetaCyc_GHLR_3242_MONOMER or MetaCyc_GHLR_4716_MONOMER or MetaCyc_GHLR_4717_MONOMER

27. acetyl-CoA:3-methyl-2-oxobutanoate C-acetyltransferase (thioester-hydrolysing, carboxymethyl-forming), EC 2.3.3.13, 4.1.3.12
   H2O + acetyl-CoA(4-) + 3-methyl-2-oxobutanoate ⇌ H(+) + CoA + (2S)-2-isopropylmalate(2-)  (intracellular)
   Genes: HRM2_12160 or HRM2_20960 or HRM2_20970 or MetaCyc_GHLR_1216_MONOMER or MetaCyc_GHLR_2095_MONOMER or MetaCyc_GHLR_2096_MONOMER

28. acetyl-CoA:2-oxoglutarate C-acetyltransferase (thioester-hydrolysing, carboxymethyl forming), EC 2.3.3.14, 4.1.3.21
   H2O + 2-oxoglutarate + acetyl-CoA(4-) ⇌ H(+) + (2R)-homocitrate + CoA  (intracellular)
   Genes: HRM2_09760 or MetaCyc_GHLR_976_MONOMER

29. Acetyl-CoA:formate C-acetyltransferase, EC 1.97.1.4, 2.3.1.54
   CoA + pyruvate ⇌ acetyl-CoA(4-) + formate  (intracellular)
   Genes: HRM2_49330 or HRM2_07280 or HRM2_22670 or HRM2_22680 or HRM2_25010 or HRM2_43380 or HRM2_47610 or HRM2_47620 or HRM2_47640 or MetaCyc_GHLR_425_MONOMER or MetaCyc_GHLR_4928_MONOMER

30. acetaldehyde:NAD+ oxidoreductase (CoA-acetylating), EC 1.2.1.10
   H(+) + NADH(2-) + acetyl-CoA(4-) ⇌ CoA + acetaldehyde + NAD(+)  (intracellular)
   Genes: MetaCyc_GHLR_1542_MONOMER

31. enzyme N6-(dihydrolipoyl)lysine:NAD+ oxidoreductase, EC 1.8.1.4
   H(+) + NADH(2-) + Enzyme N6-(lipoyl)lysine ⇌ dihydrolipoylprotein + NAD(+)  (intracellular)
   Genes: HRM2_07280 or HRM2_25010 or HRM2_43380 or HRM2_10680 or HRM2_10690 or HRM2_10700 or HRM2_10710 or HRM2_37550 or HRM2_37560 or HRM2_37570 or HRM2_37580 or HRM2_41090 or HRM2_41100 or HRM2_42780 or HRM2_42790 or HRM2_22670 or HRM2_22680 or HRM2_47610 or HRM2_47620 or HRM2_47640

32. pyruvaldehyde:NAD+ oxidoreductase, EC 1.2.1.22, 1.2.1.23, 1.2.1.8
   H2O + methylglyoxal + NAD(+) ⇌ 2 H(+) + NADH(2-) + pyruvate  (intracellular)
   Genes: HRM2_03640

33. (S)-lactaldehyde:NAD+ oxidoreductase, EC 1.2.1.-, 1.2.1.21, 1.2.1.22
   H2O + (S)-lactaldehyde + NAD(+) ⇌ 2 H(+) + NADH(2-) + (S)-lactate  (intracellular)
   Genes: HRM2_03640 or MetaCyc_GHLR_364_MONOMER

34. (S)-Lactate:NAD+ oxidoreductase, EC 1.1.1.27
   H(+) + NADH(2-) + pyruvate ⇌ (S)-lactate + NAD(+)  (intracellular)

35. (R)-Lactate:NAD+ oxidoreductase, EC 1.1.1.28
   H(+) + NADH(2-) + pyruvate ⇌ (R)-lactate + NAD(+)  (intracellular)
   Genes: MetaCyc_GHLR_120_MONOMER

36. (R)-S-Lactoylglutathione hydrolase, EC 3.1.2.6
   H(+) + (R)-lactate + glutathione ⇌ (R)-S-lactoylglutathionate(1-) + H2O  (intracellular)
   Genes: HRM2_11920 or MetaCyc_GHLR_1192_MONOMER

37. (R)-S-Lactoylglutathione methylglyoxal-lyase (isomerizing), EC 4.4.1.5
   methylglyoxal + glutathione ⇌ (R)-S-lactoylglutathionate(1-)  (intracellular)
   Genes: HRM2_23730 or MetaCyc_GHLR_2372_MONOMER

38. (R)-Lactaldehyde:NAD+ 2-oxidoreductase, EC 1.2.1.21, 1.2.1.23
   H2O + NAD(+) + (R)-lactaldehyde ⇌ 2 H(+) + NADH(2-) + (R)-lactate  (intracellular)

39. acetyl-CoA:phosphate acetyltransferase, EC 2.3.1.8
   CoA + acetyl phosphate(2-) ⇌ acetyl-CoA(4-) + phosphate  (intracellular)

40. ATP:acetate phosphotransferase, EC 2.7.2.1, 2.7.2.15
   acetyl phosphate(2-) + ADP ⇌ acetate + ATP  (intracellular)

41. Succinate:ubiquinone oxidoreductase, EC 1.3.5.1
   succinate(2-) + Ubiquinone ⇌ Ubiquinol + fumarate(2-)  (intracellular)
   Genes: HRM2_32410 or HRM2_32420 or HRM2_32430